Transport in Homo sapiens (part 106 of 114)
Subsystem of ecModel (SysBioChalmers/EnzymeConstrained_humanModels), a genome-scale metabolic model of Homo sapiens. It holds 21726 reactions and 2353 genes.
The model file names no subsystems; reactions are grouped by the subsystem or pathway that their identifiers have in BiGG, VMH, KEGG or MetaCyc, so a group may be only a fragment of its pathway.

reaction | equation | compartment | EC | gene rule | PMID
HMR_1181_REVNo2: (reversible) (No2) | 6.40937e-05 prot_Q9NUI1 [extracellular] + pmet_HMR_1181_REV [mitochondria] -> 6(R)-hydroxy-tetradeca-(2E,4E,8Z)-trienoate [mitochondria] + H+ [mitochondria] + NADPH [mitochondria] | several | - | DECR2 | -
HMR_1219_REVNo1: (reversible) (No1) | 2.38368e-06 prot_P40939 [extracellular] + pmet_HMR_1219_REV [mitochondria] -> 3(S),8(S)-dihydroxy-(6E,10Z)-hexadecadienoate [mitochondria] | several | - | HADHA | -
HMR_1219_REVNo2: (reversible) (No2) | 4.90167e-08 prot_P30084 [extracellular] + pmet_HMR_1219_REV [mitochondria] -> 3(S),8(S)-dihydroxy-(6E,10Z)-hexadecadienoate [mitochondria] | several | - | ECHS1 | -
HMR_1220_REVNo1: (reversible) (No1) | 5.44662e-07 prot_Q99714 [extracellular] + pmet_HMR_1220_REV [mitochondria] -> 3(S),8(S)-dihydroxy-(6E,10Z)-hexadecadienoate [mitochondria] + NAD+ [mitochondria] | several | - | HSD17B10 | -
HMR_1220_REVNo2: (reversible) (No2) | 2.38368e-06 prot_P40939 [extracellular] + pmet_HMR_1220_REV [mitochondria] -> 3(S),8(S)-dihydroxy-(6E,10Z)-hexadecadienoate [mitochondria] + NAD+ [mitochondria] | several | - | HADHA | -
HMR_1220_REVNo3: (reversible) (No3) | 5.44662e-07 prot_Q16836 [extracellular] + pmet_HMR_1220_REV [mitochondria] -> 3(S),8(S)-dihydroxy-(6E,10Z)-hexadecadienoate [mitochondria] + NAD+ [mitochondria] | several | - | HADH | -
HMR_1221_REVNo1: (reversible) (No1) | 2.38368e-06 prot_P40939 [extracellular] + pmet_HMR_1221_REV [mitochondria] -> 3-oxo-8(S)-hydroxy-hexadeca-(6E,10Z)-dienoate [mitochondria] + CoA [mitochondria] | several | - | HADHA | -
HMR_1221_REVNo2: (reversible) (No2) | 0.000198413 prot_P55084 [extracellular] + pmet_HMR_1221_REV [mitochondria] -> 3-oxo-8(S)-hydroxy-hexadeca-(6E,10Z)-dienoate [mitochondria] + CoA [mitochondria] | several | - | HADHB | -
HMR_1221_REVNo3: (reversible) (No3) | 0.000198413 prot_P42765 [extracellular] + pmet_HMR_1221_REV [mitochondria] -> 3-oxo-8(S)-hydroxy-hexadeca-(6E,10Z)-dienoate [mitochondria] + CoA [mitochondria] | several | - | ACAA2 | -
HMR_1222_REVNo1: (reversible) (No1) | 6.40937e-05 prot_Q16698 [extracellular] + pmet_HMR_1222_REV [mitochondria] -> 6(S)-hydroxy-tetradeca-(2E,4E,8Z)-trienoate [mitochondria] + H+ [mitochondria] + NADPH [mitochondria] | several | - | DECR1 | -
HMR_1222_REVNo2: (reversible) (No2) | 6.40937e-05 prot_Q9NUI1 [extracellular] + pmet_HMR_1222_REV [mitochondria] -> 6(S)-hydroxy-tetradeca-(2E,4E,8Z)-trienoate [mitochondria] + H+ [mitochondria] + NADPH [mitochondria] | several | - | DECR2 | -
HMR_1651_REVNo1: (reversible) (No1) | 5.44662e-07 prot_Q99714 [extracellular] + pmet_HMR_1651_REV [mitochondria] -> (24R,25R)3alpha,7alpha,12alpha,24-tetrahydroxy-5beta-cholestanoyl-CoA [mitochondria] + NAD+ [mitochondria] | several | - | HSD17B10 | -
HMR_1651_REVNo2: (reversible) (No2) | 2.38368e-06 prot_P40939 [extracellular] + pmet_HMR_1651_REV [mitochondria] -> (24R,25R)3alpha,7alpha,12alpha,24-tetrahydroxy-5beta-cholestanoyl-CoA [mitochondria] + NAD+ [mitochondria] | several | - | HADHA | -
HMR_1651_REVNo3: (reversible) (No3) | 5.44662e-07 prot_Q16836 [extracellular] + pmet_HMR_1651_REV [mitochondria] -> (24R,25R)3alpha,7alpha,12alpha,24-tetrahydroxy-5beta-cholestanoyl-CoA [mitochondria] + NAD+ [mitochondria] | several | - | HADH | -
HMR_2003_REVNo1: (reversible) (No1) | 0.0036075 prot_P52895 [extracellular] + pmet_HMR_2003_REV [cytosol] -> 3alpha-hydroxy-5alpha-pregnan-20-one [cytosol] + NADP+ [cytosol] | several | - | AKR1C2 | -
HMR_2003_REVNo2: (reversible) (No2) | 0.00019425 prot_Q04828 [extracellular] + pmet_HMR_2003_REV [cytosol] -> 3alpha-hydroxy-5alpha-pregnan-20-one [cytosol] + NADP+ [cytosol] | several | - | AKR1C1 | -
HMR_2003_REVNo3: (reversible) (No3) | 0.0036075 prot_P42330 [extracellular] + pmet_HMR_2003_REV [cytosol] -> 3alpha-hydroxy-5alpha-pregnan-20-one [cytosol] + NADP+ [cytosol] | several | - | AKR1C3 | -
HMR_2003_REVNo4: (reversible) (No4) | 0.0036075 prot_P17516 [extracellular] + pmet_HMR_2003_REV [cytosol] -> 3alpha-hydroxy-5alpha-pregnan-20-one [cytosol] + NADP+ [cytosol] | several | - | AKR1C4 | -
HMR_1960_REVNo1: (reversible) (No1) | 2.17014e-06 prot_P05093 [extracellular] + pmet_HMR_1960_REV [endoplasmic reticulum] -> 17alpha-hydroxypregnenolone [endoplasmic reticulum] + H+ [endoplasmic reticulum] + NADPH [endoplasmic reticulum] + O2 [endoplasmic reticulum] | several | - | CYP17A1 | -
HMR_1960_REVNo2: (reversible) (No2) | 0.0524109 prot_Q9BYV7 [extracellular] + pmet_HMR_1960_REV [endoplasmic reticulum] -> 17alpha-hydroxypregnenolone [endoplasmic reticulum] + H+ [endoplasmic reticulum] + NADPH [endoplasmic reticulum] + O2 [endoplasmic reticulum] | several | - | BCO2 | -
HMR_2015_REVNo1: (reversible) (No1) | 5.66316e-07 prot_Q9H8P0 [extracellular] + pmet_HMR_2015_REV [endoplasmic reticulum] -> 4-androstene-3,17-dione [endoplasmic reticulum] + H+ [endoplasmic reticulum] + NADPH [endoplasmic reticulum] | several | - | SRD5A3 | -
HMR_2015_REVNo2: (reversible) (No2) | 5.66316e-07 prot_P18405 [extracellular] + pmet_HMR_2015_REV [endoplasmic reticulum] -> 4-androstene-3,17-dione [endoplasmic reticulum] + H+ [endoplasmic reticulum] + NADPH [endoplasmic reticulum] | several | - | SRD5A1 | -
HMR_2044_REVNo1: (reversible) (No1) | 0.000280584 prot_P21964 [extracellular] + pmet_HMR_2044_REV [cytosol] -> 2-hydroxy-3-methoxy-17beta-estradiol [cytosol] + SAH [cytosol] | several | - | COMT | -
HMR_2044_REVNo2: (reversible) (No2) | 0.000280584 prot_Q8WZ04 [extracellular] + pmet_HMR_2044_REV [cytosol] -> 2-hydroxy-3-methoxy-17beta-estradiol [cytosol] + SAH [cytosol] | several | - | LRRC51 | -
HMR_2045_REVNo1: (reversible) (No1) | 0.000280584 prot_P21964 [extracellular] + pmet_HMR_2045_REV [cytosol] -> 2-hydroxyestradiol-17beta [cytosol] + SAM [cytosol] | several | - | COMT | -
HMR_2045_REVNo2: (reversible) (No2) | 0.000280584 prot_Q8WZ04 [extracellular] + pmet_HMR_2045_REV [cytosol] -> 2-hydroxyestradiol-17beta [cytosol] + SAM [cytosol] | several | - | LRRC51 | -
HMR_2048_REVNo1: (reversible) (No1) | 0.000280584 prot_P21964 [extracellular] + pmet_HMR_2048_REV [cytosol] -> 4-hydroxy-17beta-estradiol [cytosol] + SAM [cytosol] | several | - | COMT | -
HMR_2048_REVNo2: (reversible) (No2) | 0.000280584 prot_Q8WZ04 [extracellular] + pmet_HMR_2048_REV [cytosol] -> 4-hydroxy-17beta-estradiol [cytosol] + SAM [cytosol] | several | - | LRRC51 | -
HMR_2052_REVNo1: (reversible) (No1) | 0.000280584 prot_P21964 [extracellular] + pmet_HMR_2052_REV [cytosol] -> 4-hydroxyestrone [cytosol] + SAM [cytosol] | several | - | COMT | -
HMR_2052_REVNo2: (reversible) (No2) | 0.000280584 prot_Q8WZ04 [extracellular] + pmet_HMR_2052_REV [cytosol] -> 4-hydroxyestrone [cytosol] + SAM [cytosol] | several | - | LRRC51 | -
HMR_2058_REVNo1: (reversible) (No1) | 0.000280584 prot_P21964 [extracellular] + pmet_HMR_2058_REV [cytosol] -> 2-hydroxyestrone [cytosol] + SAM [cytosol] | several | - | COMT | -
HMR_2058_REVNo2: (reversible) (No2) | 0.000280584 prot_Q8WZ04 [extracellular] + pmet_HMR_2058_REV [cytosol] -> 2-hydroxyestrone [cytosol] + SAM [cytosol] | several | - | LRRC51 | -
HMR_2059_REVNo1: (reversible) (No1) | 0.000280584 prot_P21964 [extracellular] + pmet_HMR_2059_REV [endoplasmic reticulum] -> 2-hydroxyestrone [endoplasmic reticulum] + SAM [endoplasmic reticulum] | several | - | COMT | -
HMR_2059_REVNo2: (reversible) (No2) | 0.000280584 prot_Q8WZ04 [extracellular] + pmet_HMR_2059_REV [endoplasmic reticulum] -> 2-hydroxyestrone [endoplasmic reticulum] + SAM [endoplasmic reticulum] | several | - | LRRC51 | -
HMR_2060_REVNo1: (reversible) (No1) | 0.000280584 prot_P21964 [extracellular] + pmet_HMR_2060_REV [cytosol] -> 2-hydroxy-3-methoxyestrone [cytosol] + SAH [cytosol] | several | - | COMT | -
HMR_2060_REVNo2: (reversible) (No2) | 0.000280584 prot_Q8WZ04 [extracellular] + pmet_HMR_2060_REV [cytosol] -> 2-hydroxy-3-methoxyestrone [cytosol] + SAH [cytosol] | several | - | LRRC51 | -
HMR_2061_REVNo1: (reversible) (No1) | 8.68056e-07 prot_P05164 [extracellular] + pmet_HMR_2061_REV [cytosol] -> 2-hydroxyestrone [cytosol] + H2O2 [cytosol] | several | - | MPO | -
HMR_2061_REVNo2: (reversible) (No2) | 8.02826e-06 prot_P07202 [extracellular] + pmet_HMR_2061_REV [cytosol] -> 2-hydroxyestrone [cytosol] + H2O2 [cytosol] | several | - | TPO | -
HMR_2061_REVNo3: (reversible) (No3) | 1.32749e-08 prot_P30041 [extracellular] + pmet_HMR_2061_REV [cytosol] -> 2-hydroxyestrone [cytosol] + H2O2 [cytosol] | several | - | PRDX6 | -
HMR_2061_REVNo4: (reversible) (No4) | 2.04248e-05 prot_P11678 [extracellular] + pmet_HMR_2061_REV [cytosol] -> 2-hydroxyestrone [cytosol] + H2O2 [cytosol] | several | - | EPX | -
HMR_2061_REVNo5: (reversible) (No5) | 2.04248e-05 prot_P22079 [extracellular] + pmet_HMR_2061_REV [cytosol] -> 2-hydroxyestrone [cytosol] + H2O2 [cytosol] | several | - | LPO | -
HMR_2063_REVNo1: (reversible) (No1) | 8.68056e-07 prot_P05164 [extracellular] + pmet_HMR_2063_REV [endoplasmic reticulum] -> 2-hydroxyestrone [endoplasmic reticulum] + H2O2 [endoplasmic reticulum] | several | - | MPO | -
HMR_2063_REVNo2: (reversible) (No2) | 8.02826e-06 prot_P07202 [extracellular] + pmet_HMR_2063_REV [endoplasmic reticulum] -> 2-hydroxyestrone [endoplasmic reticulum] + H2O2 [endoplasmic reticulum] | several | - | TPO | -
HMR_2063_REVNo3: (reversible) (No3) | 1.32749e-08 prot_P30041 [extracellular] + pmet_HMR_2063_REV [endoplasmic reticulum] -> 2-hydroxyestrone [endoplasmic reticulum] + H2O2 [endoplasmic reticulum] | several | - | PRDX6 | -
HMR_2063_REVNo4: (reversible) (No4) | 2.04248e-05 prot_P11678 [extracellular] + pmet_HMR_2063_REV [endoplasmic reticulum] -> 2-hydroxyestrone [endoplasmic reticulum] + H2O2 [endoplasmic reticulum] | several | - | EPX | -
HMR_2063_REVNo5: (reversible) (No5) | 2.04248e-05 prot_P22079 [extracellular] + pmet_HMR_2063_REV [endoplasmic reticulum] -> 2-hydroxyestrone [endoplasmic reticulum] + H2O2 [endoplasmic reticulum] | several | - | LPO | -
HMR_2068_REVNo1: (reversible) (No1) | 2.02758e-07 prot_P10620 [extracellular] + pmet_HMR_2068_REV [cytosol] -> 2-hydroxyestrone-1-S-glutathione [cytosol] | several | - | MGST1 | -
HMR_2068_REVNo2: (reversible) (No2) | 2.02758e-07 prot_Q9H4Y5 [extracellular] + pmet_HMR_2068_REV [cytosol] -> 2-hydroxyestrone-1-S-glutathione [cytosol] | several | - | GSTO2 | -
HMR_2068_REVNo3: (reversible) (No3) | 2.02758e-07 prot_P09211 [extracellular] + pmet_HMR_2068_REV [cytosol] -> 2-hydroxyestrone-1-S-glutathione [cytosol] | several | - | GSTP1 | -
HMR_2068_REVNo4: (reversible) (No4) | 2.02758e-07 prot_Q99735 [extracellular] + pmet_HMR_2068_REV [cytosol] -> 2-hydroxyestrone-1-S-glutathione [cytosol] | several | - | MGST2 | -
HMR_2068_REVNo5: (reversible) (No5) | 2.02758e-07 prot_O43708 [extracellular] + pmet_HMR_2068_REV [cytosol] -> 2-hydroxyestrone-1-S-glutathione [cytosol] | several | - | GSTZ1 | -
HMR_2068_REVNo6: (reversible) (No6) | 2.02758e-07 prot_P0CG30 [extracellular] + pmet_HMR_2068_REV [cytosol] -> 2-hydroxyestrone-1-S-glutathione [cytosol] | several | - | GSTT2B | -
HMR_2068_REVNo7: (reversible) (No7) | 2.02758e-07 prot_P09488 [extracellular] + pmet_HMR_2068_REV [cytosol] -> 2-hydroxyestrone-1-S-glutathione [cytosol] | several | - | GSTM1 | -
HMR_2068_REVNo8: (reversible) (No8) | 2.02758e-07 prot_P46439 [extracellular] + pmet_HMR_2068_REV [cytosol] -> 2-hydroxyestrone-1-S-glutathione [cytosol] | several | - | GSTM5 | -
HMR_2068_REVNo9: (reversible) (No9) | 2.02758e-07 prot_P21266 [extracellular] + pmet_HMR_2068_REV [cytosol] -> 2-hydroxyestrone-1-S-glutathione [cytosol] | several | - | GSTM3 | -
HMR_2068_REVNo10: (reversible) (No10) | 2.02758e-07 prot_O14880 [extracellular] + pmet_HMR_2068_REV [cytosol] -> 2-hydroxyestrone-1-S-glutathione [cytosol] | several | - | MGST3 | -
HMR_2068_REVNo11: (reversible) (No11) | 2.02758e-07 prot_P78417 [extracellular] + pmet_HMR_2068_REV [cytosol] -> 2-hydroxyestrone-1-S-glutathione [cytosol] | several | - | GSTO1 | -
HMR_2068_REVNo12: (reversible) (No12) | 2.02758e-07 prot_O60760 [extracellular] + pmet_HMR_2068_REV [cytosol] -> 2-hydroxyestrone-1-S-glutathione [cytosol] | several | - | HPGDS | -
HMR_2068_REVNo13: (reversible) (No13) | 2.02758e-07 prot_Q03013 [extracellular] + pmet_HMR_2068_REV [cytosol] -> 2-hydroxyestrone-1-S-glutathione [cytosol] | several | - | GSTM4 | -
HMR_2068_REVNo14: (reversible) (No14) | 2.02758e-07 prot_O15217 [extracellular] + pmet_HMR_2068_REV [cytosol] -> 2-hydroxyestrone-1-S-glutathione [cytosol] | several | - | GSTA4 | -
HMR_2068_REVNo15: (reversible) (No15) | 2.02758e-07 prot_Q16772 [extracellular] + pmet_HMR_2068_REV [cytosol] -> 2-hydroxyestrone-1-S-glutathione [cytosol] | several | - | GSTA3 | -
HMR_2068_REVNo16: (reversible) (No16) | 2.02758e-07 prot_Q7RTV2 [extracellular] + pmet_HMR_2068_REV [cytosol] -> 2-hydroxyestrone-1-S-glutathione [cytosol] | several | - | GSTA5 | -
HMR_2068_REVNo17: (reversible) (No17) | 2.02758e-07 prot_Q9Y2Q3 [extracellular] + pmet_HMR_2068_REV [cytosol] -> 2-hydroxyestrone-1-S-glutathione [cytosol] | several | - | GSTK1 | -
HMR_2068_REVNo18: (reversible) (No18) | 2.02758e-07 prot_P28161 [extracellular] + pmet_HMR_2068_REV [cytosol] -> 2-hydroxyestrone-1-S-glutathione [cytosol] | several | - | GSTM2 | -
HMR_2068_REVNo19: (reversible) (No19) | 2.02758e-07 prot_P08263 [extracellular] + pmet_HMR_2068_REV [cytosol] -> 2-hydroxyestrone-1-S-glutathione [cytosol] | several | - | GSTA1 | -
HMR_2068_REVNo20: (reversible) (No20) | 2.02758e-07 prot_P09210 [extracellular] + pmet_HMR_2068_REV [cytosol] -> 2-hydroxyestrone-1-S-glutathione [cytosol] | several | - | GSTA2 | -
HMR_2069_REVNo1: (reversible) (No1) | 2.02758e-07 prot_P10620 [extracellular] + pmet_HMR_2069_REV [mitochondria] -> 2-hydroxyestrone-1-S-glutathione [mitochondria] | several | - | MGST1 | -
HMR_2069_REVNo2: (reversible) (No2) | 2.02758e-07 prot_Q9H4Y5 [extracellular] + pmet_HMR_2069_REV [mitochondria] -> 2-hydroxyestrone-1-S-glutathione [mitochondria] | several | - | GSTO2 | -
HMR_2069_REVNo3: (reversible) (No3) | 2.02758e-07 prot_P09211 [extracellular] + pmet_HMR_2069_REV [mitochondria] -> 2-hydroxyestrone-1-S-glutathione [mitochondria] | several | - | GSTP1 | -
HMR_2069_REVNo4: (reversible) (No4) | 2.02758e-07 prot_Q99735 [extracellular] + pmet_HMR_2069_REV [mitochondria] -> 2-hydroxyestrone-1-S-glutathione [mitochondria] | several | - | MGST2 | -
HMR_2069_REVNo5: (reversible) (No5) | 2.02758e-07 prot_O43708 [extracellular] + pmet_HMR_2069_REV [mitochondria] -> 2-hydroxyestrone-1-S-glutathione [mitochondria] | several | - | GSTZ1 | -
HMR_2069_REVNo6: (reversible) (No6) | 2.02758e-07 prot_P0CG30 [extracellular] + pmet_HMR_2069_REV [mitochondria] -> 2-hydroxyestrone-1-S-glutathione [mitochondria] | several | - | GSTT2B | -
HMR_2069_REVNo7: (reversible) (No7) | 2.02758e-07 prot_P09488 [extracellular] + pmet_HMR_2069_REV [mitochondria] -> 2-hydroxyestrone-1-S-glutathione [mitochondria] | several | - | GSTM1 | -
HMR_2069_REVNo8: (reversible) (No8) | 2.02758e-07 prot_P46439 [extracellular] + pmet_HMR_2069_REV [mitochondria] -> 2-hydroxyestrone-1-S-glutathione [mitochondria] | several | - | GSTM5 | -
HMR_2069_REVNo9: (reversible) (No9) | 2.02758e-07 prot_P21266 [extracellular] + pmet_HMR_2069_REV [mitochondria] -> 2-hydroxyestrone-1-S-glutathione [mitochondria] | several | - | GSTM3 | -
HMR_2069_REVNo10: (reversible) (No10) | 2.02758e-07 prot_O14880 [extracellular] + pmet_HMR_2069_REV [mitochondria] -> 2-hydroxyestrone-1-S-glutathione [mitochondria] | several | - | MGST3 | -
HMR_2069_REVNo11: (reversible) (No11) | 2.02758e-07 prot_P78417 [extracellular] + pmet_HMR_2069_REV [mitochondria] -> 2-hydroxyestrone-1-S-glutathione [mitochondria] | several | - | GSTO1 | -
HMR_2069_REVNo12: (reversible) (No12) | 2.02758e-07 prot_O60760 [extracellular] + pmet_HMR_2069_REV [mitochondria] -> 2-hydroxyestrone-1-S-glutathione [mitochondria] | several | - | HPGDS | -
HMR_2069_REVNo13: (reversible) (No13) | 2.02758e-07 prot_Q03013 [extracellular] + pmet_HMR_2069_REV [mitochondria] -> 2-hydroxyestrone-1-S-glutathione [mitochondria] | several | - | GSTM4 | -
HMR_2069_REVNo14: (reversible) (No14) | 2.02758e-07 prot_O15217 [extracellular] + pmet_HMR_2069_REV [mitochondria] -> 2-hydroxyestrone-1-S-glutathione [mitochondria] | several | - | GSTA4 | -
HMR_2069_REVNo15: (reversible) (No15) | 2.02758e-07 prot_Q16772 [extracellular] + pmet_HMR_2069_REV [mitochondria] -> 2-hydroxyestrone-1-S-glutathione [mitochondria] | several | - | GSTA3 | -
HMR_2069_REVNo16: (reversible) (No16) | 2.02758e-07 prot_Q7RTV2 [extracellular] + pmet_HMR_2069_REV [mitochondria] -> 2-hydroxyestrone-1-S-glutathione [mitochondria] | several | - | GSTA5 | -
HMR_2069_REVNo17: (reversible) (No17) | 2.02758e-07 prot_Q9Y2Q3 [extracellular] + pmet_HMR_2069_REV [mitochondria] -> 2-hydroxyestrone-1-S-glutathione [mitochondria] | several | - | GSTK1 | -
HMR_2069_REVNo18: (reversible) (No18) | 2.02758e-07 prot_P28161 [extracellular] + pmet_HMR_2069_REV [mitochondria] -> 2-hydroxyestrone-1-S-glutathione [mitochondria] | several | - | GSTM2 | -
HMR_2069_REVNo19: (reversible) (No19) | 2.02758e-07 prot_P08263 [extracellular] + pmet_HMR_2069_REV [mitochondria] -> 2-hydroxyestrone-1-S-glutathione [mitochondria] | several | - | GSTA1 | -
HMR_2069_REVNo20: (reversible) (No20) | 2.02758e-07 prot_P09210 [extracellular] + pmet_HMR_2069_REV [mitochondria] -> 2-hydroxyestrone-1-S-glutathione [mitochondria] | several | - | GSTA2 | -
HMR_2070_REVNo1: (reversible) (No1) | 2.02758e-07 prot_P10620 [extracellular] + pmet_HMR_2070_REV [endoplasmic reticulum] -> 2-hydroxyestrone-1-S-glutathione [endoplasmic reticulum] | several | - | MGST1 | -
HMR_2070_REVNo2: (reversible) (No2) | 2.02758e-07 prot_Q9H4Y5 [extracellular] + pmet_HMR_2070_REV [endoplasmic reticulum] -> 2-hydroxyestrone-1-S-glutathione [endoplasmic reticulum] | several | - | GSTO2 | -
HMR_2070_REVNo3: (reversible) (No3) | 2.02758e-07 prot_P09211 [extracellular] + pmet_HMR_2070_REV [endoplasmic reticulum] -> 2-hydroxyestrone-1-S-glutathione [endoplasmic reticulum] | several | - | GSTP1 | -
HMR_2070_REVNo4: (reversible) (No4) | 2.02758e-07 prot_Q99735 [extracellular] + pmet_HMR_2070_REV [endoplasmic reticulum] -> 2-hydroxyestrone-1-S-glutathione [endoplasmic reticulum] | several | - | MGST2 | -
HMR_2070_REVNo5: (reversible) (No5) | 2.02758e-07 prot_O43708 [extracellular] + pmet_HMR_2070_REV [endoplasmic reticulum] -> 2-hydroxyestrone-1-S-glutathione [endoplasmic reticulum] | several | - | GSTZ1 | -
HMR_2070_REVNo6: (reversible) (No6) | 2.02758e-07 prot_P0CG30 [extracellular] + pmet_HMR_2070_REV [endoplasmic reticulum] -> 2-hydroxyestrone-1-S-glutathione [endoplasmic reticulum] | several | - | GSTT2B | -
HMR_2070_REVNo7: (reversible) (No7) | 2.02758e-07 prot_P09488 [extracellular] + pmet_HMR_2070_REV [endoplasmic reticulum] -> 2-hydroxyestrone-1-S-glutathione [endoplasmic reticulum] | several | - | GSTM1 | -
HMR_2070_REVNo8: (reversible) (No8) | 2.02758e-07 prot_P46439 [extracellular] + pmet_HMR_2070_REV [endoplasmic reticulum] -> 2-hydroxyestrone-1-S-glutathione [endoplasmic reticulum] | several | - | GSTM5 | -
HMR_2070_REVNo9: (reversible) (No9) | 2.02758e-07 prot_P21266 [extracellular] + pmet_HMR_2070_REV [endoplasmic reticulum] -> 2-hydroxyestrone-1-S-glutathione [endoplasmic reticulum] | several | - | GSTM3 | -
HMR_2070_REVNo10: (reversible) (No10) | 2.02758e-07 prot_O14880 [extracellular] + pmet_HMR_2070_REV [endoplasmic reticulum] -> 2-hydroxyestrone-1-S-glutathione [endoplasmic reticulum] | several | - | MGST3 | -
HMR_2070_REVNo11: (reversible) (No11) | 2.02758e-07 prot_P78417 [extracellular] + pmet_HMR_2070_REV [endoplasmic reticulum] -> 2-hydroxyestrone-1-S-glutathione [endoplasmic reticulum] | several | - | GSTO1 | -
HMR_2070_REVNo12: (reversible) (No12) | 2.02758e-07 prot_O60760 [extracellular] + pmet_HMR_2070_REV [endoplasmic reticulum] -> 2-hydroxyestrone-1-S-glutathione [endoplasmic reticulum] | several | - | HPGDS | -
HMR_2070_REVNo13: (reversible) (No13) | 2.02758e-07 prot_Q03013 [extracellular] + pmet_HMR_2070_REV [endoplasmic reticulum] -> 2-hydroxyestrone-1-S-glutathione [endoplasmic reticulum] | several | - | GSTM4 | -
HMR_2070_REVNo14: (reversible) (No14) | 2.02758e-07 prot_O15217 [extracellular] + pmet_HMR_2070_REV [endoplasmic reticulum] -> 2-hydroxyestrone-1-S-glutathione [endoplasmic reticulum] | several | - | GSTA4 | -
HMR_2070_REVNo15: (reversible) (No15) | 2.02758e-07 prot_Q16772 [extracellular] + pmet_HMR_2070_REV [endoplasmic reticulum] -> 2-hydroxyestrone-1-S-glutathione [endoplasmic reticulum] | several | - | GSTA3 | -
HMR_2070_REVNo16: (reversible) (No16) | 2.02758e-07 prot_Q7RTV2 [extracellular] + pmet_HMR_2070_REV [endoplasmic reticulum] -> 2-hydroxyestrone-1-S-glutathione [endoplasmic reticulum] | several | - | GSTA5 | -
HMR_2070_REVNo17: (reversible) (No17) | 2.02758e-07 prot_Q9Y2Q3 [extracellular] + pmet_HMR_2070_REV [endoplasmic reticulum] -> 2-hydroxyestrone-1-S-glutathione [endoplasmic reticulum] | several | - | GSTK1 | -
HMR_2070_REVNo18: (reversible) (No18) | 2.02758e-07 prot_P28161 [extracellular] + pmet_HMR_2070_REV [endoplasmic reticulum] -> 2-hydroxyestrone-1-S-glutathione [endoplasmic reticulum] | several | - | GSTM2 | -
HMR_2070_REVNo19: (reversible) (No19) | 2.02758e-07 prot_P08263 [extracellular] + pmet_HMR_2070_REV [endoplasmic reticulum] -> 2-hydroxyestrone-1-S-glutathione [endoplasmic reticulum] | several | - | GSTA1 | -
HMR_2070_REVNo20: (reversible) (No20) | 2.02758e-07 prot_P09210 [extracellular] + pmet_HMR_2070_REV [endoplasmic reticulum] -> 2-hydroxyestrone-1-S-glutathione [endoplasmic reticulum] | several | - | GSTA2 | -
HMR_2071_REVNo1: (reversible) (No1) | 2.02758e-07 prot_P10620 [extracellular] + pmet_HMR_2071_REV [peroxisome] -> 2-hydroxyestrone-1-S-glutathione [peroxisome] | several | - | MGST1 | -
HMR_2071_REVNo2: (reversible) (No2) | 2.02758e-07 prot_Q9H4Y5 [extracellular] + pmet_HMR_2071_REV [peroxisome] -> 2-hydroxyestrone-1-S-glutathione [peroxisome] | several | - | GSTO2 | -
HMR_2071_REVNo3: (reversible) (No3) | 2.02758e-07 prot_P09211 [extracellular] + pmet_HMR_2071_REV [peroxisome] -> 2-hydroxyestrone-1-S-glutathione [peroxisome] | several | - | GSTP1 | -
HMR_2071_REVNo4: (reversible) (No4) | 2.02758e-07 prot_Q99735 [extracellular] + pmet_HMR_2071_REV [peroxisome] -> 2-hydroxyestrone-1-S-glutathione [peroxisome] | several | - | MGST2 | -
HMR_2071_REVNo5: (reversible) (No5) | 2.02758e-07 prot_O43708 [extracellular] + pmet_HMR_2071_REV [peroxisome] -> 2-hydroxyestrone-1-S-glutathione [peroxisome] | several | - | GSTZ1 | -
HMR_2071_REVNo6: (reversible) (No6) | 2.02758e-07 prot_P0CG30 [extracellular] + pmet_HMR_2071_REV [peroxisome] -> 2-hydroxyestrone-1-S-glutathione [peroxisome] | several | - | GSTT2B | -
HMR_2071_REVNo7: (reversible) (No7) | 2.02758e-07 prot_P09488 [extracellular] + pmet_HMR_2071_REV [peroxisome] -> 2-hydroxyestrone-1-S-glutathione [peroxisome] | several | - | GSTM1 | -
HMR_2071_REVNo8: (reversible) (No8) | 2.02758e-07 prot_P46439 [extracellular] + pmet_HMR_2071_REV [peroxisome] -> 2-hydroxyestrone-1-S-glutathione [peroxisome] | several | - | GSTM5 | -
HMR_2071_REVNo9: (reversible) (No9) | 2.02758e-07 prot_P21266 [extracellular] + pmet_HMR_2071_REV [peroxisome] -> 2-hydroxyestrone-1-S-glutathione [peroxisome] | several | - | GSTM3 | -
HMR_2071_REVNo10: (reversible) (No10) | 2.02758e-07 prot_O14880 [extracellular] + pmet_HMR_2071_REV [peroxisome] -> 2-hydroxyestrone-1-S-glutathione [peroxisome] | several | - | MGST3 | -
HMR_2071_REVNo11: (reversible) (No11) | 2.02758e-07 prot_P78417 [extracellular] + pmet_HMR_2071_REV [peroxisome] -> 2-hydroxyestrone-1-S-glutathione [peroxisome] | several | - | GSTO1 | -
HMR_2071_REVNo12: (reversible) (No12) | 2.02758e-07 prot_O60760 [extracellular] + pmet_HMR_2071_REV [peroxisome] -> 2-hydroxyestrone-1-S-glutathione [peroxisome] | several | - | HPGDS | -
HMR_2071_REVNo13: (reversible) (No13) | 2.02758e-07 prot_Q03013 [extracellular] + pmet_HMR_2071_REV [peroxisome] -> 2-hydroxyestrone-1-S-glutathione [peroxisome] | several | - | GSTM4 | -
HMR_2071_REVNo14: (reversible) (No14) | 2.02758e-07 prot_O15217 [extracellular] + pmet_HMR_2071_REV [peroxisome] -> 2-hydroxyestrone-1-S-glutathione [peroxisome] | several | - | GSTA4 | -
HMR_2071_REVNo15: (reversible) (No15) | 2.02758e-07 prot_Q16772 [extracellular] + pmet_HMR_2071_REV [peroxisome] -> 2-hydroxyestrone-1-S-glutathione [peroxisome] | several | - | GSTA3 | -
HMR_2071_REVNo16: (reversible) (No16) | 2.02758e-07 prot_Q7RTV2 [extracellular] + pmet_HMR_2071_REV [peroxisome] -> 2-hydroxyestrone-1-S-glutathione [peroxisome] | several | - | GSTA5 | -
HMR_2071_REVNo17: (reversible) (No17) | 2.02758e-07 prot_Q9Y2Q3 [extracellular] + pmet_HMR_2071_REV [peroxisome] -> 2-hydroxyestrone-1-S-glutathione [peroxisome] | several | - | GSTK1 | -
HMR_2071_REVNo18: (reversible) (No18) | 2.02758e-07 prot_P28161 [extracellular] + pmet_HMR_2071_REV [peroxisome] -> 2-hydroxyestrone-1-S-glutathione [peroxisome] | several | - | GSTM2 | -
HMR_2071_REVNo19: (reversible) (No19) | 2.02758e-07 prot_P08263 [extracellular] + pmet_HMR_2071_REV [peroxisome] -> 2-hydroxyestrone-1-S-glutathione [peroxisome] | several | - | GSTA1 | -
HMR_2071_REVNo20: (reversible) (No20) | 2.02758e-07 prot_P09210 [extracellular] + pmet_HMR_2071_REV [peroxisome] -> 2-hydroxyestrone-1-S-glutathione [peroxisome] | several | - | GSTA2 | -
HMR_2072_REVNo1: (reversible) (No1) | 2.02758e-07 prot_P10620 [extracellular] + pmet_HMR_2072_REV [cytosol] -> 2-hydroxyestrone-4-S-glutathione [cytosol] | several | - | MGST1 | -
HMR_2072_REVNo2: (reversible) (No2) | 2.02758e-07 prot_Q9H4Y5 [extracellular] + pmet_HMR_2072_REV [cytosol] -> 2-hydroxyestrone-4-S-glutathione [cytosol] | several | - | GSTO2 | -
HMR_2072_REVNo3: (reversible) (No3) | 2.02758e-07 prot_P09211 [extracellular] + pmet_HMR_2072_REV [cytosol] -> 2-hydroxyestrone-4-S-glutathione [cytosol] | several | - | GSTP1 | -
HMR_2072_REVNo4: (reversible) (No4) | 2.02758e-07 prot_Q99735 [extracellular] + pmet_HMR_2072_REV [cytosol] -> 2-hydroxyestrone-4-S-glutathione [cytosol] | several | - | MGST2 | -
HMR_2072_REVNo5: (reversible) (No5) | 2.02758e-07 prot_O43708 [extracellular] + pmet_HMR_2072_REV [cytosol] -> 2-hydroxyestrone-4-S-glutathione [cytosol] | several | - | GSTZ1 | -
HMR_2072_REVNo6: (reversible) (No6) | 2.02758e-07 prot_P0CG30 [extracellular] + pmet_HMR_2072_REV [cytosol] -> 2-hydroxyestrone-4-S-glutathione [cytosol] | several | - | GSTT2B | -
HMR_2072_REVNo7: (reversible) (No7) | 2.02758e-07 prot_P09488 [extracellular] + pmet_HMR_2072_REV [cytosol] -> 2-hydroxyestrone-4-S-glutathione [cytosol] | several | - | GSTM1 | -
HMR_2072_REVNo8: (reversible) (No8) | 2.02758e-07 prot_P46439 [extracellular] + pmet_HMR_2072_REV [cytosol] -> 2-hydroxyestrone-4-S-glutathione [cytosol] | several | - | GSTM5 | -
HMR_2072_REVNo9: (reversible) (No9) | 2.02758e-07 prot_P21266 [extracellular] + pmet_HMR_2072_REV [cytosol] -> 2-hydroxyestrone-4-S-glutathione [cytosol] | several | - | GSTM3 | -
HMR_2072_REVNo10: (reversible) (No10) | 2.02758e-07 prot_O14880 [extracellular] + pmet_HMR_2072_REV [cytosol] -> 2-hydroxyestrone-4-S-glutathione [cytosol] | several | - | MGST3 | -
HMR_2072_REVNo11: (reversible) (No11) | 2.02758e-07 prot_P78417 [extracellular] + pmet_HMR_2072_REV [cytosol] -> 2-hydroxyestrone-4-S-glutathione [cytosol] | several | - | GSTO1 | -
HMR_2072_REVNo12: (reversible) (No12) | 2.02758e-07 prot_O60760 [extracellular] + pmet_HMR_2072_REV [cytosol] -> 2-hydroxyestrone-4-S-glutathione [cytosol] | several | - | HPGDS | -
HMR_2072_REVNo13: (reversible) (No13) | 2.02758e-07 prot_Q03013 [extracellular] + pmet_HMR_2072_REV [cytosol] -> 2-hydroxyestrone-4-S-glutathione [cytosol] | several | - | GSTM4 | -
HMR_2072_REVNo14: (reversible) (No14) | 2.02758e-07 prot_O15217 [extracellular] + pmet_HMR_2072_REV [cytosol] -> 2-hydroxyestrone-4-S-glutathione [cytosol] | several | - | GSTA4 | -
HMR_2072_REVNo15: (reversible) (No15) | 2.02758e-07 prot_Q16772 [extracellular] + pmet_HMR_2072_REV [cytosol] -> 2-hydroxyestrone-4-S-glutathione [cytosol] | several | - | GSTA3 | -
HMR_2072_REVNo16: (reversible) (No16) | 2.02758e-07 prot_Q7RTV2 [extracellular] + pmet_HMR_2072_REV [cytosol] -> 2-hydroxyestrone-4-S-glutathione [cytosol] | several | - | GSTA5 | -
HMR_2072_REVNo17: (reversible) (No17) | 2.02758e-07 prot_Q9Y2Q3 [extracellular] + pmet_HMR_2072_REV [cytosol] -> 2-hydroxyestrone-4-S-glutathione [cytosol] | several | - | GSTK1 | -
HMR_2072_REVNo18: (reversible) (No18) | 2.02758e-07 prot_P28161 [extracellular] + pmet_HMR_2072_REV [cytosol] -> 2-hydroxyestrone-4-S-glutathione [cytosol] | several | - | GSTM2 | -
HMR_2072_REVNo19: (reversible) (No19) | 2.02758e-07 prot_P08263 [extracellular] + pmet_HMR_2072_REV [cytosol] -> 2-hydroxyestrone-4-S-glutathione [cytosol] | several | - | GSTA1 | -
HMR_2072_REVNo20: (reversible) (No20) | 2.02758e-07 prot_P09210 [extracellular] + pmet_HMR_2072_REV [cytosol] -> 2-hydroxyestrone-4-S-glutathione [cytosol] | several | - | GSTA2 | -
HMR_2073_REVNo1: (reversible) (No1) | 2.02758e-07 prot_P10620 [extracellular] + pmet_HMR_2073_REV [mitochondria] -> 2-hydroxyestrone-4-S-glutathione [mitochondria] | several | - | MGST1 | -
HMR_2073_REVNo2: (reversible) (No2) | 2.02758e-07 prot_Q9H4Y5 [extracellular] + pmet_HMR_2073_REV [mitochondria] -> 2-hydroxyestrone-4-S-glutathione [mitochondria] | several | - | GSTO2 | -
HMR_2073_REVNo3: (reversible) (No3) | 2.02758e-07 prot_P09211 [extracellular] + pmet_HMR_2073_REV [mitochondria] -> 2-hydroxyestrone-4-S-glutathione [mitochondria] | several | - | GSTP1 | -
HMR_2073_REVNo4: (reversible) (No4) | 2.02758e-07 prot_Q99735 [extracellular] + pmet_HMR_2073_REV [mitochondria] -> 2-hydroxyestrone-4-S-glutathione [mitochondria] | several | - | MGST2 | -
HMR_2073_REVNo5: (reversible) (No5) | 2.02758e-07 prot_O43708 [extracellular] + pmet_HMR_2073_REV [mitochondria] -> 2-hydroxyestrone-4-S-glutathione [mitochondria] | several | - | GSTZ1 | -
HMR_2073_REVNo6: (reversible) (No6) | 2.02758e-07 prot_P0CG30 [extracellular] + pmet_HMR_2073_REV [mitochondria] -> 2-hydroxyestrone-4-S-glutathione [mitochondria] | several | - | GSTT2B | -
HMR_2073_REVNo7: (reversible) (No7) | 2.02758e-07 prot_P09488 [extracellular] + pmet_HMR_2073_REV [mitochondria] -> 2-hydroxyestrone-4-S-glutathione [mitochondria] | several | - | GSTM1 | -
HMR_2073_REVNo8: (reversible) (No8) | 2.02758e-07 prot_P46439 [extracellular] + pmet_HMR_2073_REV [mitochondria] -> 2-hydroxyestrone-4-S-glutathione [mitochondria] | several | - | GSTM5 | -
HMR_2073_REVNo9: (reversible) (No9) | 2.02758e-07 prot_P21266 [extracellular] + pmet_HMR_2073_REV [mitochondria] -> 2-hydroxyestrone-4-S-glutathione [mitochondria] | several | - | GSTM3 | -
HMR_2073_REVNo10: (reversible) (No10) | 2.02758e-07 prot_O14880 [extracellular] + pmet_HMR_2073_REV [mitochondria] -> 2-hydroxyestrone-4-S-glutathione [mitochondria] | several | - | MGST3 | -
HMR_2073_REVNo11: (reversible) (No11) | 2.02758e-07 prot_P78417 [extracellular] + pmet_HMR_2073_REV [mitochondria] -> 2-hydroxyestrone-4-S-glutathione [mitochondria] | several | - | GSTO1 | -
HMR_2073_REVNo12: (reversible) (No12) | 2.02758e-07 prot_O60760 [extracellular] + pmet_HMR_2073_REV [mitochondria] -> 2-hydroxyestrone-4-S-glutathione [mitochondria] | several | - | HPGDS | -
HMR_2073_REVNo13: (reversible) (No13) | 2.02758e-07 prot_Q03013 [extracellular] + pmet_HMR_2073_REV [mitochondria] -> 2-hydroxyestrone-4-S-glutathione [mitochondria] | several | - | GSTM4 | -
HMR_2073_REVNo14: (reversible) (No14) | 2.02758e-07 prot_O15217 [extracellular] + pmet_HMR_2073_REV [mitochondria] -> 2-hydroxyestrone-4-S-glutathione [mitochondria] | several | - | GSTA4 | -
HMR_2073_REVNo15: (reversible) (No15) | 2.02758e-07 prot_Q16772 [extracellular] + pmet_HMR_2073_REV [mitochondria] -> 2-hydroxyestrone-4-S-glutathione [mitochondria] | several | - | GSTA3 | -
HMR_2073_REVNo16: (reversible) (No16) | 2.02758e-07 prot_Q7RTV2 [extracellular] + pmet_HMR_2073_REV [mitochondria] -> 2-hydroxyestrone-4-S-glutathione [mitochondria] | several | - | GSTA5 | -
HMR_2073_REVNo17: (reversible) (No17) | 2.02758e-07 prot_Q9Y2Q3 [extracellular] + pmet_HMR_2073_REV [mitochondria] -> 2-hydroxyestrone-4-S-glutathione [mitochondria] | several | - | GSTK1 | -
HMR_2073_REVNo18: (reversible) (No18) | 2.02758e-07 prot_P28161 [extracellular] + pmet_HMR_2073_REV [mitochondria] -> 2-hydroxyestrone-4-S-glutathione [mitochondria] | several | - | GSTM2 | -
HMR_2073_REVNo19: (reversible) (No19) | 2.02758e-07 prot_P08263 [extracellular] + pmet_HMR_2073_REV [mitochondria] -> 2-hydroxyestrone-4-S-glutathione [mitochondria] | several | - | GSTA1 | -
HMR_2073_REVNo20: (reversible) (No20) | 2.02758e-07 prot_P09210 [extracellular] + pmet_HMR_2073_REV [mitochondria] -> 2-hydroxyestrone-4-S-glutathione [mitochondria] | several | - | GSTA2 | -
HMR_2074_REVNo1: (reversible) (No1) | 2.02758e-07 prot_P10620 [extracellular] + pmet_HMR_2074_REV [endoplasmic reticulum] -> 2-hydroxyestrone-4-S-glutathione [endoplasmic reticulum] | several | - | MGST1 | -
HMR_2074_REVNo2: (reversible) (No2) | 2.02758e-07 prot_Q9H4Y5 [extracellular] + pmet_HMR_2074_REV [endoplasmic reticulum] -> 2-hydroxyestrone-4-S-glutathione [endoplasmic reticulum] | several | - | GSTO2 | -
HMR_2074_REVNo3: (reversible) (No3) | 2.02758e-07 prot_P09211 [extracellular] + pmet_HMR_2074_REV [endoplasmic reticulum] -> 2-hydroxyestrone-4-S-glutathione [endoplasmic reticulum] | several | - | GSTP1 | -
HMR_2074_REVNo4: (reversible) (No4) | 2.02758e-07 prot_Q99735 [extracellular] + pmet_HMR_2074_REV [endoplasmic reticulum] -> 2-hydroxyestrone-4-S-glutathione [endoplasmic reticulum] | several | - | MGST2 | -
HMR_2074_REVNo5: (reversible) (No5) | 2.02758e-07 prot_O43708 [extracellular] + pmet_HMR_2074_REV [endoplasmic reticulum] -> 2-hydroxyestrone-4-S-glutathione [endoplasmic reticulum] | several | - | GSTZ1 | -
HMR_2074_REVNo6: (reversible) (No6) | 2.02758e-07 prot_P0CG30 [extracellular] + pmet_HMR_2074_REV [endoplasmic reticulum] -> 2-hydroxyestrone-4-S-glutathione [endoplasmic reticulum] | several | - | GSTT2B | -
HMR_2074_REVNo7: (reversible) (No7) | 2.02758e-07 prot_P09488 [extracellular] + pmet_HMR_2074_REV [endoplasmic reticulum] -> 2-hydroxyestrone-4-S-glutathione [endoplasmic reticulum] | several | - | GSTM1 | -
HMR_2074_REVNo8: (reversible) (No8) | 2.02758e-07 prot_P46439 [extracellular] + pmet_HMR_2074_REV [endoplasmic reticulum] -> 2-hydroxyestrone-4-S-glutathione [endoplasmic reticulum] | several | - | GSTM5 | -
HMR_2074_REVNo9: (reversible) (No9) | 2.02758e-07 prot_P21266 [extracellular] + pmet_HMR_2074_REV [endoplasmic reticulum] -> 2-hydroxyestrone-4-S-glutathione [endoplasmic reticulum] | several | - | GSTM3 | -
HMR_2074_REVNo10: (reversible) (No10) | 2.02758e-07 prot_O14880 [extracellular] + pmet_HMR_2074_REV [endoplasmic reticulum] -> 2-hydroxyestrone-4-S-glutathione [endoplasmic reticulum] | several | - | MGST3 | -
HMR_2074_REVNo11: (reversible) (No11) | 2.02758e-07 prot_P78417 [extracellular] + pmet_HMR_2074_REV [endoplasmic reticulum] -> 2-hydroxyestrone-4-S-glutathione [endoplasmic reticulum] | several | - | GSTO1 | -
HMR_2074_REVNo12: (reversible) (No12) | 2.02758e-07 prot_O60760 [extracellular] + pmet_HMR_2074_REV [endoplasmic reticulum] -> 2-hydroxyestrone-4-S-glutathione [endoplasmic reticulum] | several | - | HPGDS | -
HMR_2074_REVNo13: (reversible) (No13) | 2.02758e-07 prot_Q03013 [extracellular] + pmet_HMR_2074_REV [endoplasmic reticulum] -> 2-hydroxyestrone-4-S-glutathione [endoplasmic reticulum] | several | - | GSTM4 | -
HMR_2074_REVNo14: (reversible) (No14) | 2.02758e-07 prot_O15217 [extracellular] + pmet_HMR_2074_REV [endoplasmic reticulum] -> 2-hydroxyestrone-4-S-glutathione [endoplasmic reticulum] | several | - | GSTA4 | -
HMR_2074_REVNo15: (reversible) (No15) | 2.02758e-07 prot_Q16772 [extracellular] + pmet_HMR_2074_REV [endoplasmic reticulum] -> 2-hydroxyestrone-4-S-glutathione [endoplasmic reticulum] | several | - | GSTA3 | -
HMR_2074_REVNo16: (reversible) (No16) | 2.02758e-07 prot_Q7RTV2 [extracellular] + pmet_HMR_2074_REV [endoplasmic reticulum] -> 2-hydroxyestrone-4-S-glutathione [endoplasmic reticulum] | several | - | GSTA5 | -
HMR_2074_REVNo17: (reversible) (No17) | 2.02758e-07 prot_Q9Y2Q3 [extracellular] + pmet_HMR_2074_REV [endoplasmic reticulum] -> 2-hydroxyestrone-4-S-glutathione [endoplasmic reticulum] | several | - | GSTK1 | -
HMR_2074_REVNo18: (reversible) (No18) | 2.02758e-07 prot_P28161 [extracellular] + pmet_HMR_2074_REV [endoplasmic reticulum] -> 2-hydroxyestrone-4-S-glutathione [endoplasmic reticulum] | several | - | GSTM2 | -
HMR_2074_REVNo19: (reversible) (No19) | 2.02758e-07 prot_P08263 [extracellular] + pmet_HMR_2074_REV [endoplasmic reticulum] -> 2-hydroxyestrone-4-S-glutathione [endoplasmic reticulum] | several | - | GSTA1 | -
HMR_2074_REVNo20: (reversible) (No20) | 2.02758e-07 prot_P09210 [extracellular] + pmet_HMR_2074_REV [endoplasmic reticulum] -> 2-hydroxyestrone-4-S-glutathione [endoplasmic reticulum] | several | - | GSTA2 | -
HMR_2075_REVNo1: (reversible) (No1) | 2.02758e-07 prot_P10620 [extracellular] + pmet_HMR_2075_REV [peroxisome] -> 2-hydroxyestrone-4-S-glutathione [peroxisome] | several | - | MGST1 | -
HMR_2075_REVNo2: (reversible) (No2) | 2.02758e-07 prot_Q9H4Y5 [extracellular] + pmet_HMR_2075_REV [peroxisome] -> 2-hydroxyestrone-4-S-glutathione [peroxisome] | several | - | GSTO2 | -
HMR_2075_REVNo3: (reversible) (No3) | 2.02758e-07 prot_P09211 [extracellular] + pmet_HMR_2075_REV [peroxisome] -> 2-hydroxyestrone-4-S-glutathione [peroxisome] | several | - | GSTP1 | -
HMR_2075_REVNo4: (reversible) (No4) | 2.02758e-07 prot_Q99735 [extracellular] + pmet_HMR_2075_REV [peroxisome] -> 2-hydroxyestrone-4-S-glutathione [peroxisome] | several | - | MGST2 | -
HMR_2075_REVNo5: (reversible) (No5) | 2.02758e-07 prot_O43708 [extracellular] + pmet_HMR_2075_REV [peroxisome] -> 2-hydroxyestrone-4-S-glutathione [peroxisome] | several | - | GSTZ1 | -
HMR_2075_REVNo6: (reversible) (No6) | 2.02758e-07 prot_P0CG30 [extracellular] + pmet_HMR_2075_REV [peroxisome] -> 2-hydroxyestrone-4-S-glutathione [peroxisome] | several | - | GSTT2B | -